1946503.0 (lanl/friendlyNets): Peptidoglycan biosynthesis
Organism: Faecalibacterium sp. UBA1360
7 reactions and 6 genes.
The model file names no subsystems; reactions are grouped by the subsystem or pathway that their identifiers have in BiGG, VMH, KEGG or MetaCyc, so a group may be only a fragment of its pathway.

1. UDP-N-acetylmuramoyl-L-alanyl-D-glutamyl-L-lysine:alanyl-D-alanine, EC 6.3.2.10
   Ala-Ala + UDP-N-acetylmuramoyl-L-alanyl-gamma-D-glutamyl-L-lysine + ATP => ADP + Phosphate + H+ + UDPMurAc(oyl-L-Ala-D-gamma-Glu-L-Lys-D-Ala-D-Ala)  (cytosol)
   Genes: WP_118528655.1

2. UDPMurAc(oyl-L-Ala-D-gamma-Glu-L-Lys-D-Ala-D-Ala):undecaprenyl-phosphate phospho-N-acetylmuramoyl-pentapeptide-transferase, EC 2.7.8.13
   Undecaprenylphosphate + UDPMurAc(oyl-L-Ala-D-gamma-Glu-L-Lys-D-Ala-D-Ala) <=> MurAc(oyl-L-Ala-D-gamma-Glu-L-Lys-D-Ala-D-Ala)-diphospho- undecaprenol + UMP  (cytosol)
   Genes: WP_118527282.1 or WP_118528653.1

3. UDP-N-acetylmuramoyl-L-alanyl-gamma-D-glutamyl-meso-2,6-diaminopimeloyl-D-alanyl-D-alanine:undecaprenyl-phosphate phospho-N-acetylmuramoyl-pentapeptide-transferase, EC 2.7.8.13
   UDP-N-acetylmuramoyl-L-alanyl-D-glutamyl-6-carboxy-L-lysyl-D-alanyl- D-alanine + Undecaprenylphosphate <=> UMP + Undecaprenyl-diphospho-N-acetylmuramoyl-L-alanyl-D-glutamyl-meso-2-6-diaminopimeloyl-D-alanyl-D-alanine  (cytosol)
   Genes: WP_118527282.1 or WP_118528653.1

4. UDP-N-acetyl-D-glucosamine:undecaprenyl-diphospho-N-acetylmuramoyl-L-alanyl-gamma-D-glutamyl-meso-2,6-diaminopimeloyl-D-alanyl-D-alanine 4-beta-N-acetylglucosaminlytransferase, EC 2.4.1.227
   UDP-N-acetylglucosamine + Undecaprenyl-diphospho-N-acetylmuramoyl-L-alanyl-D-glutamyl-meso-2-6-diaminopimeloyl-D-alanyl-D-alanine <=> UDP + Undecaprenyl-diphospho-N-acetylmuramoyl--N-acetylglucosamine-L-ala-D-glu-meso-2-6-diaminopimeloyl-D-ala-D-ala  (cytosol)
   Genes: WP_118528649.1

5. UDP-N-acetyl-D-glucosamine:N-acetyl-alpha-D-muramyl(oyl-L-Ala-gamma-D-Glu-L-Lys-D-Ala-D-Ala)-diphosphoundecaprenol 4-beta-N-acetylglucosaminlytransferase, EC 2.4.1.227
   UDP-N-acetylglucosamine + MurAc(oyl-L-Ala-D-gamma-Glu-L-Lys-D-Ala-D-Ala)-diphospho- undecaprenol <=> UDP + Undecaprenyl-diphospho-N-acetylmuramoyl-(N-acetylglucosamine)-L-alanyl-gamma-D-glutamyl-L-lysyl-D-alanyl-D-alanine  (cytosol)
   Genes: WP_118528649.1

6. Undecaprenyl-diphospho-N-acetylmuramoyl-(N-acetylglucosamine)-L-alanyl-gamma-D-glutamyl-L-lysyl-D-alanyl-D-alanine:ammonia ligase (ADP-forming), EC 6.3.5.-
   Undecaprenyl-diphospho-N-acetylmuramoyl-(N-acetylglucosamine)-L-alanyl-gamma-D-glutamyl-L-lysyl-D-alanyl-D-alanine + ATP + NH3 => Undecaprenyl-diphospho-N-acetylmuramoyl-(N-acetylglucosamine)-L-alanyl-D-isoglutaminyl-L-lysyl-D-alanyl-D-alanine + ADP + Phosphate + H+  (cytosol)
   Genes: WP_118527004.1

7. Undecaprenyl-diphosphate phosphohydrolase, EC 3.6.1.27
   H2O + Bactoprenyl diphosphate => Phosphate + 2 H+ + Undecaprenylphosphate  (cytosol)
   Genes: WP_256372191.1